Path2Models BMID000000141458: Benzoxazinoid biosynthesis
Organism: Campylobacter jejuni subsp. doylei (strain ATCC BAA-1458 / RM4099 / 269.97)
1 reaction and 1 gene.
The model assigns no subsystems; reactions are grouped by the KEGG pathway of their KEGG reaction, so a group may be only a fragment of its pathway. Arrows are two-way because the pipeline did not curate directions.

reaction | equation | compartment | EC | gene rule | PMID
(1S,2R)-1-C-(indol-3-yl)glycerol 3-phosphate D-glyceraldehyde-3-phosphate-lyase | indole + D-glyceraldehyde 3-phosphate <-> (1S,2R)-1-C-(indol-3-yl)glycerol 3-phosphate(2-) | intracellular | 4.1.2.8, 4.2.1.20 | JJD26997_1610 | -